Pathway: Nitrotoluene degradation - Pseudoalteromonas sp. MM1
KEGG pathway psmm00633
Organism: Pseudoalteromonas sp. MM1 (Prokaryotes > Bacteria > other Gammaproteobacteria > Pseudoalteromonas)
Derived from the reference map by orthology, which does not show that the pathway is active here.
Class: Metabolism > Xenobiotics biodegradation and metabolism

Reactions
* Trinitrotoluene => 4-Hydroxylamino-2,6-dinitrotoluene. Trinitrotoluene + 2 NADPH + 2 H+ <=> 4-Hydroxylamino-2,6-dinitrotoluene + 2 NADP+ + H2O (R08014, EC 1.-.-.-). Catalysed by N-ethylmaleimide reductase: sye4 (PspMM1_12860), PspMM1_21730.
* Trinitrotoluene => 4-Hydroxylamino-2,6-dinitrotoluene. Trinitrotoluene + 2 NADH + 2 H+ <=> 4-Hydroxylamino-2,6-dinitrotoluene + 2 NAD+ + H2O (R08017, EC 1.-.-.-). Catalysed by N-ethylmaleimide reductase: sye4, PspMM1_21730.
* Trinitrotoluene => 2-Hydroxylamino-4,6-dinitrotoluene. Trinitrotoluene + 2 NADH + 2 H+ <=> 2-Hydroxylamino-4,6-dinitrotoluene + 2 NAD+ + H2O (R08042, EC 1.-.-.-). Catalysed by N-ethylmaleimide reductase: sye4, PspMM1_21730.
